Glycerolipid metabolism in Gardnerella pickettii 00703Bmash
Subsystem of 698958.3 (emmamglass/Gardnerella_Pangenome), a genome-scale metabolic model of Gardnerella pickettii 00703Bmash. It holds 5 reactions and 8 genes.
The model file names no subsystems; reactions are grouped by the subsystem or pathway that their identifiers have in BiGG, VMH, KEGG or MetaCyc, so a group may be only a fragment of its pathway.
Identifiers like ctet:BN906_02139 are KEGG genes, often of other species, which seem to stand in for this genome's matching genes.

- Phosphatidylglycerol + Diglucosyl-diacylglycerol <-> Glycerophosphoglycoglycerolipid + 1,2-Diacyl-sn-glycerol in the cytosol. Phosphatidylglycerol:Membrane-Derived-Oligosaccharide-D-Glucose Glycerophosphotransferase (EC 2.7.8.20), encoded by ctet:BN906_02139.
- ATP + 1,2-Diacyl-sn-glycerol <-> ADP + H+ + 1,2-diacyl-sn-glycerol 3-phosphate in the cytosol. ATP:1,2-diacylglycerol 3-phosphotransferase (EC 2.7.1.107), encoded by apr:Apre_0330 or bcat:BBCT_0352.
- 1,2-diacyl-sn-glycerol 3-phosphate + CoA + 2 H+ <-> 1-Acyl-sn-glycerol 3-phosphate + Acyl-CoA in the cytosol. Acyl-Coa:1-Acyl-Sn-Glycerol-3-Phosphate 2-O-Acyltransferase (EC 2.3.1.51), encoded by aey:CDG81_06980 or gvg:HMPREF0421_20601.
- UDP-glucose + 1,2-Diacyl-sn-glycerol <-> Glcbeta1->3acyl2Gro + UDP in the cytosol. UDPglucose:1,2-diacylglycerol 3-D-glucosyltransferase (EC 2.4.1.157, 2.4.1.336), encoded by gvg:HMPREF0421_20434.
- Glycerol-3-phosphate + H2O -> Glycerol + Phosphate in the cytosol. Sn-Glycerol-3-Phosphate Phosphohydrolase (EC 3.1.3.21), encoded by gvh:HMPREF9231_0959 or goq:ACH46_11765.